Folate Metabolism in an organism or community that the file does not name
Subsystem of 867 (emmaatlls/git_repository_emma), a genome-scale metabolic model of an organism or community that the file does not name. It holds 14 reactions and 14 genes.
The model file names no subsystems; reactions are grouped by the subsystem or pathway that their identifiers have in BiGG, VMH, KEGG or MetaCyc, so a group may be only a fragment of its pathway.

1. Alkaline phosphatase  Dihydroneopterin (AKP1), EC 3.1.3.1
   2-Amino-4-hydroxy-6-(erythro-1,2,3-trihydroxypropyl)dihydropteridine triphosphate + 3 H2O -> Dihydroneopterin + 2 H+ + 3 Phosphate  (cytosol)
   Genes: NKCLLO_03705

2. Folate reductase (FOLR2), EC 1.5.1.3
   Folate + NADPH + H+ -> 7,8-Dihydrofolate + NADP+  (cytosol)
   Genes: NKCLLO_03424

3. Glycolaldehyde dehydrogenase (GCALDD), EC 1.2.1.21
   Glycolaldehyde + H2O + NAD+ -> Glycolate + 2 H+ + NADH  (cytosol)
   Genes: NKCLLO_01455 or NKCLLO_03147

4. 2-amino-4-hydroxy-6-hydroxymethyldihydropteridine diphosphokinase (HPPK)
   2 Amino 4 hydroxy 6 hydroxymethyl 7 8 dihydropteridine + ATP -> 2 Amino 4 hydroxy 6 hydroxymethyl 7 8 dihydropteridine diphosphate + AMP + H+  (cytosol)

5. Dihydropteroate synthase (FOLD3), EC 2.5.1.15
   2 Amino 4 hydroxy 6 hydroxymethyl 7 8 dihydropteridine diphosphate + 4-Aminobenzoate -> Dihydropteroate + Diphosphate  (cytosol)
   Genes: NKCLLO_00348

6. 5 formethyltetrahydrofolate cyclo ligase (FTHFCL), EC 6.3.3.2
   5-Formyltetrahydrofolate + ATP -> ADP + 5,10-Methenyltetrahydrofolate + Phosphate  (cytosol)
   Genes: NKCLLO_02749

7. Methenyltetrahydrofolate cyclohydrolase (MTHFC), EC 1.5.1.15, 3.5.4.9
   H2O + 5,10-Methenyltetrahydrofolate <-> 10-Formyltetrahydrofolate + H+  (cytosol)
   Genes: NKCLLO_02185

8. Formyltetrahydrofolate deformylase (FTHFD), EC 3.5.1.10
   10-Formyltetrahydrofolate + H2O -> Formate + H+ + 5,6,7,8-Tetrahydrofolate  (cytosol)
   Genes: NKCLLO_00312

9. Formate-tetrahydrofolate ligase (FTHFLi), EC 6.3.4.3
   ATP + Formate + 5,6,7,8-Tetrahydrofolate -> 10-Formyltetrahydrofolate + ADP + Phosphate  (cytosol)
   Genes: NKCLLO_02185

10. Glycine Cleavage System (GLYCL), EC 1.4.4.2, 1.8.1.4, 2.1.2.10
   Glycine + NAD+ + 5,6,7,8-Tetrahydrofolate -> CO2 + 5,10-Methylenetetrahydrofolate + NADH + Ammonium  (cytosol)
   Genes: NKCLLO_00921 or NKCLLO_02386 or (NKCLLO_02386 and NKCLLO_04025)

11. Methylenetetrahydrofolate dehydrogenase (NADP) (MTHFD), EC 1.5.1.5
   5,10-Methylenetetrahydrofolate + NADP+ <-> 5,10-Methenyltetrahydrofolate + NADPH  (cytosol)
   Genes: NKCLLO_02185

12. Tetrahydrofolate aminomethyltransferase (THFAT), EC 2.1.2.10
   H2O + 5,10-Methenyltetrahydrofolate -> 5-Formyltetrahydrofolate + H+  (cytosol)
   Genes: NKCLLO_00294

13. Methylenetetrahydrofolate dehydrogenase  NAD (MTHFD2i), EC 1.5.1.15
   5,10-Methylenetetrahydrofolate + NAD+ -> 5,10-Methenyltetrahydrofolate + NADH  (cytosol)
   Genes: NKCLLO_01881

14. 5 10 methylenetetrahydrofolatereductase  NADPH (MTHFR3), EC 1.5.1.20
   2 H+ + 5,10-Methylenetetrahydrofolate + NADPH -> 5-Methyltetrahydrofolate + NADP+  (cytosol)
   Genes: NKCLLO_03474

Genes: NKCLLO_03705, NKCLLO_00348, NKCLLO_03424, NKCLLO_02749, NKCLLO_00312, NKCLLO_02185, NKCLLO_01455, NKCLLO_03147, NKCLLO_00921, NKCLLO_02386, NKCLLO_04025, NKCLLO_01881, NKCLLO_03474, NKCLLO_00294